One subsystem of 85962.8 (emmamglass/Bacterial_Pathogens_GENRE_Database), a genome-scale metabolic model of Helicobacter pylori 26695: 8 reactions and 8 genes.
The model file names no subsystems; reactions are grouped by the subsystem or pathway that their identifiers have in BiGG, VMH, KEGG or MetaCyc, so a group may be only a fragment of its pathway.
Gene identifiers with a prefix, such as hpy:HP0176, appear to be sequence matches in KEGG and can belong to other species.

1. D-Fructose 1-phosphate D-glyceraldehyde-3-phosphate-lyase, EC 4.1.2.13
   D-fructose-1-phosphate <=> D-Glyceraldehyde + Glycerone-phosphate  (cytosol)
   Genes: hpy:HP0176

2. L-Fuculose-1-Phosphate Lactaldehyde-Lyase, EC 4.1.2.17
   L-Fuculose1-phosphate <=> L-Lactaldehyde + Glycerone-phosphate  (cytosol)
   Genes: heo:C694_00555

3. D-Allose-6-Phosphate Aldose-Ketose-Isomerase, EC 5.3.1.-
   D-Allose 6-phosphate <=> Allulose 6-phosphate  (cytosol)
   Genes: hpy:HP0574

4. Mannose-1-Phosphate Guanylyltransferase, EC 2.7.7.13
   D-Mannose1-phosphate + GTP => GDP-mannose + PPi  (cytosol)
   Genes: hpy:HP0043

5. GDP-D-mannose 4,6-dehydratase, EC 4.2.1.47
   GDP-mannose => H2O + GDP-4-dehydro-D-rhamnose  (cytosol)
   Genes: hpy:HP0044

6. GDP-L-fucose synthase, EC 1.1.1.271
   GDP-4-dehydro-D-rhamnose + NADPH + H+ <=> GDP-L-fucose + NADP  (cytosol)
   Genes: hpy:HP0045

7. beta-D-mannan hydrolases, EC 3.2.1.25
   1,4-beta-D-Mannan + H2O <=> 2 beta-D-Mannose  (cytosol)
   Genes: mas:Mahau_1112

8. D-Mannose 6-phosphate 1,6-phosphomutase, EC 5.4.2.8
   D-Mannose1-phosphate <=> D-mannose-6-phosphate  (cytosol)
   Genes: hpy:HP1275

Genes: hpy:HP0176, heo:C694_00555, hpy:HP0574, hpy:HP0043, hpy:HP0045, mas:Mahau_1112, hpy:HP1275, hpy:HP0044

Subsystem: Fructose and mannose metabolism